KBase model GCF_000190535.1: Pentose and glucuronate interconversions
Organism: Odoribacter splanchnicus DSM 20712
4 reactions and 3 genes.
The model file names no subsystems; reactions are grouped by the subsystem or pathway that their identifiers have in BiGG, VMH, KEGG or MetaCyc, so a group may be only a fragment of its pathway.

1. ATP:D-ribulose 5-phosphotransferase (rxn01114_c0), EC 2.7.1.16, 2.7.1.47
   ATP + D-Ribulose <-> ADP + H+ + D-Ribulose5-phosphate  (cytosol)
   Genes: ODOSP_RS00190

2. L-Arabinose aldose-ketose-isomerase (rxn01292_c0), EC 5.3.1.4
   L-Arabinose <-> L-Ribulose  (cytosol)
   Genes: ODOSP_RS00185

3. ATP:L-ribulose 5-phosphotransferase (rxn01763_c0), EC 2.7.1.16
   ATP + L-Ribulose <-> ADP + H+ + L-ribulose-5-phosphate  (cytosol)
   Genes: ODOSP_RS00190

4. L-ribulose-5-phosphate 4-epimerase (rxn04082_c0), EC 5.1.3.4
   L-ribulose-5-phosphate <-> D-Xylulose5-phosphate  (cytosol)
   Genes: ODOSP_RS00180